Organism: Homo sapiens
Category: Metabolic

## Description
A triglyceride (TG, triacylglycerol, TAG, or triacylglyceride) is an ester derived from glycerol and three fatty acids. Triglycerides are the main constituents of body fat in humans and other animals, as well as vegetable fat. They are also present in the blood to enable the bidirectional transference of adipose fat and blood glucose from the liver, and are a major component of human skin oils. (Wikipedia) De novo biosynthesis of triglycerides is also known as the phosphatidic acid pathway, and it is mainly associated with the liver and adipose tissue. All membrane-localized enzymes are coloured dark green in the image. First, dihydroxyacetone phosphate (or glycerone phosphate) from glycolysis is used by the cytosolic enzyme glycerol-3-phosphate dehydrogenase [NAD(+)] to synthesize sn-glycerol 3-phosphate. Second, the mitochondrial outer membrane enzyme glycerol-3-phosphate acyltransferase esterifies an acyl-group to the sn-1 position of sn-glycerol 3-phosphate to form 1-acyl-sn-glycerol 3-phosphate (lysophosphatidic acid or LPA). The next three steps are localized to the endoplasmic reticulum membrane. The enzyme 1-acyl-sn-glycerol-3-phosphate acyltransferase converts LPA into phosphatidic acid (1,2-diacyl-sn-glycerol 3-phosphate) by esterifying an acyl-group to the sn-2 position of the glycerol backbone. Next, magnesium-dependent phosphatidate phosphatase catalyzes the conversion of phosphatidic acid into diacylglycerol. Last, the enzyme diacylglycerol O-acyltransferase synthesizes triacylglycerol from diacylglycerol and a fatty acyl-CoA.

## Steps
1. NADH + Dihydroxyacetone phosphate + Hydrogen Ion => NAD + Glycerol 3-phosphate; catalysed by Glycerol-3-phosphate dehydrogenase [NAD(+)], cytoplasmic (GPD1)
2. Glycerol 3-phosphate + cis-Vaccenoyl-CoA => Coenzyme A + LPA(18:1(11Z)/0:0); catalysed by Glycerol-3-phosphate acyltransferase 1, mitochondrial (GPAM)
3. Docosadienoyl-CoA + LPA(18:1(11Z)/0:0) => Coenzyme A + PA(18:1(11Z)/22:2(13Z,16Z)); catalysed by 1-acyl-sn-glycerol-3-phosphate acyltransferase alpha (AGPAT1)
4. PA(18:1(11Z)/22:2(13Z,16Z)) + Water => DG(18:1(11Z)/22:2(13Z,16Z)/0:0) + Phosphate; catalysed by Phosphatidate phosphatase LPIN1 (LPIN1)
5. DG(18:1(11Z)/22:2(13Z,16Z)/0:0) + Osbondoyl-CoA => Coenzyme A + TG(18:1(11Z)/22:2(13Z,16Z)/22:5(4Z,7Z,10Z,13Z,16Z)); catalysed by Diacylglycerol O-acyltransferase 1 (DGAT1)

## Linked pathways
Glycolysis via Dihydroxyacetone phosphate

## Proteins
Glycerol-3-phosphate acyltransferase 1, mitochondrial (GPAM, Q9HCL2); Glycerol-3-phosphate dehydrogenase [NAD(+)], cytoplasmic (GPD1, P21695); 1-acyl-sn-glycerol-3-phosphate acyltransferase alpha (AGPAT1, Q99943); Diacylglycerol O-acyltransferase 1 (DGAT1, O75907); Phosphatidate phosphatase LPIN1 (LPIN1, Q14693)

## Metabolites
Coenzyme A; DG(18:1(11Z)/22:2(13Z,16Z)/0:0); Dihydroxyacetone phosphate; Docosadienoyl-CoA; Glycerol 3-phosphate; Hydrogen Ion; LPA(18:1(11Z)/0:0); NAD; NADH; Osbondoyl-CoA; PA(18:1(11Z)/22:2(13Z,16Z)); Phosphate; TG(18:1(11Z)/22:2(13Z,16Z)/22:5(4Z,7Z,10Z,13Z,16Z)); Water; cis-Vaccenoyl-CoA

## References
PMID 18238778, PMID 21873652, PMID 16214399, PMID 8944226, PMID 24549054, PMID 7772607, PMID 14702039, PMID 17974005

Pathway: De Novo Triacylglycerol Biosynthesis TG(18:1(11Z)/22:2(13Z,16Z)/22:5(4Z,7Z,10Z,13Z,16Z)) (SMP0021986, PW022861)